Methane metabolism - Achromobacter sp. E1
KEGG pathway achm00680
Organism: Achromobacter sp. E1 (Prokaryotes > Bacteria > Betaproteobacteria > Achromobacter)
Genes are placed on KEGG's reference pathway by orthology. The organism may not use every step.
Only part of this genome's gene assignments is listed here.
Class: Metabolism > Energy metabolism

[Serine biosynthesis, glycerate-3P => serine (module M00020, partly present)]
Step 1: 3-Phospho-D-glycerate => 3-Phosphonooxypyruvate. Reaction R01513.
Step 2: 3-Phosphonooxypyruvate => O-Phospho-L-serine. O-Phospho-L-serine + 2-Oxoglutarate <=> 3-Phosphonooxypyruvate + L-Glutamate (R04173, EC 2.6.1.52). Catalysed by phosphoserine aminotransferase: serC (V6V88_07080).
Step 3: O-Phospho-L-serine => L-Serine. O-Phospho-L-serine + H2O <=> L-Serine + Orthophosphate (R00582, EC 3.1.3.3). Catalysed by phosphoserine phosphatase: serB (V6V88_05970).

[Formaldehyde assimilation, xylulose monophosphate pathway (module M00344, partly present)]
Step 1: Formaldehyde => Glycerone. Reaction R01440.
Step 2: Glycerone => Glycerone phosphate. Reaction R01011.
Step 3: Glycerone phosphate <=> D-Fructose 1,6-bisphosphate. D-Fructose 1,6-bisphosphate <=> Glycerone phosphate + D-Glyceraldehyde 3-phosphate (R01068, EC 4.1.2.13). Catalysed by fructose-bisphosphate aldolase, class II: fba (V6V88_20830).
Step 4: D-Fructose 1,6-bisphosphate => D-Fructose 6-phosphate. D-Fructose 1,6-bisphosphate + H2O <=> D-Fructose 6-phosphate + Orthophosphate (R00762, EC 3.1.3.11). Catalysed by fructose-1,6-bisphosphatase I: V6V88_07860.

[Further reactions]
* Glycine => L-Serine. 5,10-Methylenetetrahydrofolate + Glycine + H2O <=> Tetrahydrofolate + L-Serine (R00945, EC 2.1.2.1). Catalysed by glycine hydroxymethyltransferase: glyA (V6V88_02900).
* 2-Phospho-D-glycerate <=> Phosphoenolpyruvate. 2-Phospho-D-glycerate <=> Phosphoenolpyruvate + H2O (R00658, EC 4.2.1.11). Catalysed by enolase 1/2/3: eno (V6V88_06600).
* Phosphoenolpyruvate => Oxaloacetate. Orthophosphate + Oxaloacetate <=> H2O + Phosphoenolpyruvate + CO2 (R00345, EC 4.1.1.31). Catalysed by phosphoenolpyruvate carboxylase: ppc (V6V88_25250).
* Acetyl phosphate <=> Acetyl-CoA. Acetyl-CoA + Orthophosphate <=> CoA + Acetyl phosphate (R00230, EC 2.3.1.8). Catalysed by phosphate acetyltransferase: V6V88_11815.
* L-Serine => 5,10-Methylenetetrahydromethanopterin. L-Serine + 5,6,7,8-Tetrahydromethanopterin <=> 5,10-Methylenetetrahydromethanopterin + Glycine + H2O (R09099, EC 2.1.2.1). Catalysed by glycine hydroxymethyltransferase: glyA.
* 2-Phospho-D-glycerate <=> 3-Phospho-D-glycerate (R01518, EC 5.4.2.11). Catalysed by 2,3-bisphosphoglycerate-dependent phosphoglycerate mutase: gpmA (V6V88_25700); 2,3-bisphosphoglycerate-dependent phosphoglycerate mutase: V6V88_20530.
* Formate => CO2. Formate + NAD+ <=> H+ + CO2 + NADH (R00519, EC 1.17.1.9). Catalysed by formate dehydrogenase major subunit: fdnG (V6V88_01615), fdhF (V6V88_21305); formate dehydrogenase iron-sulfur subunit: fdxH (V6V88_01620).
* S-Formylglutathione => Formate. S-Formylglutathione + H2O <=> Formate + Glutathione (R00527, EC 3.1.2.12). Catalysed by S-formylglutathione hydrolase: fghA (V6V88_00960).
